Lysine metabolism in Bifidobacterium breve DSM 20213
Subsystem of AGORA2 Bifidobacterium breve DSM 20213, a genome-scale metabolic model of Bifidobacterium breve DSM 20213, version 2.01. It holds 11 reactions and 11 genes.

reaction | equation | compartment | EC | gene rule | PMID
ACCOALYS2: Lysine biosynthesis AAA pathway 2/AcetylCoA to Lysine | N2-Acetyl-L-aminoadipyl-delta-phosphate + Nicotinamide adenine dinucleotide phosphate - reduced => N2-Acetyl-L-aminoadipate semialdehyde + Nicotinamide adenine dinucleotide phosphate + hydrogenphosphate | cytosol | - | asd or asd | -
ACEDIPIT: Acetyl-L,L-diaminopimelate aminotransferase | 2-Oxoglutarate + N6-Acetyl-LL-2,6-diaminoheptanedioate <=> N Acetyl L 2 amino 6 oxopimelate + L-glutamate | cytosol | 2.6.1.- | 518634.7.826.peg | -
SDPTA: succinyldiaminopimelate transaminase | 2-Oxoglutarate + N-Succinyl-LL-2,6-diaminoheptanedioate <=> L-glutamate + N-Succinyl-2-L-amino-6-oxoheptanedioate | cytosol | 2.6.1.17 | 518634.7.1386_9.peg | -
CELYSOR: N2-(D-1-carboxylethyl)-L-lysine:NADP+ oxidoreductase (L-lysine-forming) | Water + Lysopine + Nicotinamide adenine dinucleotide phosphate <=> proton + L-lysine + Nicotinamide adenine dinucleotide phosphate - reduced + Pyruvate | cytosol | - | proC or proC | -
4HTHDS: 4-hydroxy-tetrahydrodipicolinate synthase | L-Aspartate 4-semialdehyde + Pyruvate <=> 4-hydroxy-tetrahydrodipicolinate + Water + proton | cytosol | - | 518634.7.503.peg | -
4HTHDR: 4-hydroxy-tetrahydrodipicolinate reductase | 4-hydroxy-tetrahydrodipicolinate + proton + Nicotinamide adenine dinucleotide - reduced <=> Water + Nicotinamide adenine dinucleotide + 2,3,4,5-Tetrahydrodipicolinate | cytosol | - | 518634.7.502.peg | -
THDPS: tetrahydrodipicolinate succinylase | Water + Succinyl-CoA + 2,3,4,5-Tetrahydrodipicolinate => Coenzyme A + N-Succinyl-2-L-amino-6-oxoheptanedioate | cytosol | 2.3.1.117 | 518634.7.1566.peg | -
DAPDA: N-acetyl-L,L-diaminopimelate deacetylase | Water + N6-Acetyl-LL-2,6-diaminoheptanedioate <=> LL-2,6-Diaminoheptanedioate + Acetate | cytosol | 3.5.1.47 | 518634.7.669_17.peg | -
DAPE: diaminopimelate epimerase | LL-2,6-Diaminoheptanedioate <=> meso-2,6-Diaminoheptanedioate | cytosol | 5.1.1.7 | dapF or dapF | -
DAPDC: diaminopimelate decarboxylase | meso-2,6-Diaminoheptanedioate + proton => Carbon dioxide + L-lysine | cytosol | 4.1.1.20 | 518634.7.1670_22.peg | -
SDPDS: succinyl-diaminopimelate desuccinylase | Water + N-Succinyl-LL-2,6-diaminoheptanedioate => LL-2,6-Diaminoheptanedioate + Succinate | cytosol | 3.5.1.18 | 518634.7.1317.peg | -

Genes: 518634.7.502.peg, 518634.7.503.peg, asd, 518634.7.826.peg, proC, 518634.7.669_17.peg, 518634.7.1670_22.peg, dapF, 518634.7.1317.peg, 518634.7.1386_9.peg, 518634.7.1566.peg